v4.1.2 (Halion1/dFBA-Y.lipo): Transport, extracellular
Organism: Yarrowia lipolytica
7 reactions and 2 genes.

1. decane transport e--c (y300001)
   decane [extracellular] <-> decane [cytoplasm]
   Genes: YALI0B02544g or YALI0C20265g
   Note: Manual curation from iYali4

2. hexadecane transport e--c (y300002)
   hexadecane [extracellular] <-> hexadecane [cytoplasm]
   Genes: YALI0B02544g or YALI0C20265g
   Note: Manual curation from iYali4

3. isocitrate transport (y300015)
   isocitrate [extracellular] <-> isocitrate [cytoplasm]
   Note: Manual curation from iYali4

4. octadecenoate (n-C18:1) transport (y300016)
   linoleate [extracellular] <-> linoleate [cytoplasm]
   Note: Manual curation from iYali4

5. dodecane transport e--c (y300021)
   dodecane [extracellular] <-> dodecane [cytoplasm]
   Genes: YALI0B02544g or YALI0C20265g
   Note: Manual curation from iYali4

6. erythritol transport extracellular (y300041)
   erythritol [cytoplasm] <-> erythritol [extracellular]
   Note: Manual curation from iYali4

7. mannitol transport extracellular (y300043)
   D-mannitol [cytoplasm] <-> D-mannitol [extracellular]
   Note: Manual curation from iYali4

Genes: YALI0B02544g, YALI0C20265g